Fatty acid synthesis in Staphylococcus aureus M0571
Subsystem of AGORA2 Staphylococcus aureus M0571, a genome-scale metabolic model of Staphylococcus aureus M0571, version 2.01. It holds 124 reactions and 11 genes.

- 2-methylpropionyl-ACP,isobutyryl-ACP + H+ + Malonyl-[acyl-carrier protein] -> 4-methyl-3-oxo-pentanoyl-ACP + acyl carrier protein + CO2 in the cytosol. 2-methylpropionyl-ACPmalonyl-[acyl-carrier-protein] C-acyltransferase (decarboxylating) (EC 2.3.1.41), encoded by UIK_RS13985 and UIK_RS13980.
- 4-methyl-3-oxo-pentanoyl-ACP + H+ + NADPH <-> 4-methyl-3-hydroxy-pentanoyl-ACP + NADP+ in the cytosol. 4-methyl-3-oxo-pentanoyl-ACPNADP+ oxidoreductase (EC 1.1.1.100), encoded by UIK_RS15200.
- 3-methylbutanoyl-ACP,isovaleryl-ACP + H+ + Malonyl-[acyl-carrier protein] -> 5-methyl-3-oxo-hexanoyl-ACP + acyl carrier protein + CO2 in the cytosol. 3-methylbutanoyl-ACPmalonyl-[acyl-carrier-protein] C-acyltransferase (decarboxylating) (EC 2.3.1.41), encoded by UIK_RS13985 and UIK_RS13980.
- 5-methyl-3-oxo-hexanoyl-ACP + H+ + NADPH <-> 5-methyl-3-hydroxy-hexanoyl-ACP + NADP+ in the cytosol. 5-methyl-3-oxo-hexanoyl-ACPNADP+ oxidoreductase (EC 1.1.1.100), encoded by UIK_RS15200.
- 5-methyl-3-hydroxy-hexanoyl-ACP -> 5-methyl-trans-hex-2-enoyl-ACP + H2O in the cytosol. 5-methyl-3-hydroxy-hexanoyl-ACP hydro-lyase (EC 4.2.1.59), no gene assigned.
- 5-methyl-trans-hex-2-enoyl-ACP + H+ + NADH -> 5-methyl-hexanoyl-ACP + NAD+ in the cytosol. 5-methyl-trans-hex-2-enoyl-ACPNAD+ oxidoreductase (A-specific) (EC 1.3.1.9), encoded by UIK_RS14115.
- 5-methyl-hexanoyl-ACP + H+ + Malonyl-[acyl-carrier protein] -> 7-methyl-3-oxo-octanoyl-ACP + acyl carrier protein + CO2 in the cytosol. 5-methyl-hexanoyl-ACPmalonyl-[acyl-carrier-protein] C-acyltransferase (decarboxylating) (EC 2.3.1.41), encoded by UIK_RS13985 and UIK_RS13980.
- 7-methyl-3-oxo-octanoyl-ACP + H+ + NADPH <-> 7-methyl-3-hydroxy-octanoyl-ACP + NADP+ in the cytosol. 7-methyl-3-oxo-octanoyl-ACPNADP+ oxidoreductase (EC 1.1.1.100), encoded by UIK_RS15200.
- 7-methyl-3-hydroxy-octanoyl-ACP -> 7-methyl-trans-oct-2-enoyl-ACP + H2O in the cytosol. 7-methyl-3-hydroxy-octanoyl-ACP hydro-lyase (EC 4.2.1.59), no gene assigned.
- 7-methyl-trans-oct-2-enoyl-ACP + H+ + NADH -> 7-methyl-octanoyl-ACP + NAD+ in the cytosol. 7-methyl-trans-oct-2-enoyl-ACPNAD+ oxidoreductase (A-specific) (EC 1.3.1.9), encoded by UIK_RS14115.
- 7-methyl-octanoyl-ACP + H+ + Malonyl-[acyl-carrier protein] -> 9-methyl-3-oxo-decanoyl-ACP + acyl carrier protein + CO2 in the cytosol. 7-methyl-octanoyl-ACPmalonyl-[acyl-carrier-protein] C-acyltransferase (decarboxylating) (EC 2.3.1.41), encoded by UIK_RS13980 and UIK_RS13985.
- 9-methyl-3-oxo-decanoyl-ACP + H+ + NADPH <-> 9-methyl-3-hydroxy-decanoyl-ACP + NADP+ in the cytosol. 9-methyl-3-oxo-decanoyl-ACPNADP+ oxidoreductase (EC 1.1.1.100), encoded by UIK_RS15200.
- 9-methyl-3-hydroxy-decanoyl-ACP -> 9-methyl-trans-dec-2-enoyl-ACP + H2O in the cytosol. 9-methyl-3-hydroxy-decanoyl-ACP hydro-lyase (EC 4.2.1.59), no gene assigned.
- 9-methyl-trans-dec-2-enoyl-ACP + H+ + NADH -> 9-methyl-decanoyl-ACP + NAD+ in the cytosol. 9-methyl-trans-dec-2-enoyl-ACPNAD+ oxidoreductase (A-specific) (EC 1.3.1.9), encoded by UIK_RS14115.
- 9-methyl-decanoyl-ACP + H+ + Malonyl-[acyl-carrier protein] -> 11-methyl-3-oxo-dodecanoyl-ACP + acyl carrier protein + CO2 in the cytosol. 9-methyl-decanoyl-ACPmalonyl-[acyl-carrier-protein] C-acyltransferase (decarboxylating) (EC 2.3.1.41), encoded by UIK_RS13980 and UIK_RS13985.
- 11-methyl-3-oxo-dodecanoyl-ACP + H+ + NADPH <-> 11-methyl-3-hydroxy-dodecanoyl-ACP + NADP+ in the cytosol. 11-methyl-3-oxo-dodecanoyl-ACPNADP+ oxidoreductase (EC 1.1.1.100), encoded by UIK_RS15200.
- 11-methyl-3-hydroxy-dodecanoyl-ACP -> 11-methyl-trans-dodec-2-enoyl-ACP + H2O in the cytosol. 11-methyl-3-hydroxy-dodecanoyl-ACP hydro-lyase (EC 4.2.1.59), no gene assigned.
- 11-methyl-trans-dodec-2-enoyl-ACP + H+ + NADH -> 11-methyl-dodecanoyl-ACP + NAD+ in the cytosol. 11-methyl-trans-dodec-2-enoyl-ACPNAD+ oxidoreductase (A-specific) (EC 1.3.1.9), encoded by UIK_RS14115.
- 11-methyl-dodecanoyl-ACP + H+ + Malonyl-[acyl-carrier protein] -> 13-methyl-3-oxo-tetra-decanoyl-ACP + acyl carrier protein + CO2 in the cytosol. 11-methyl-dodecanoyl-ACPmalonyl-[acyl-carrier-protein] C-acyltransferase (decarboxylating) (EC 2.3.1.41), encoded by UIK_RS13980 and UIK_RS13985.
- 13-methyl-3-oxo-tetra-decanoyl-ACP + H+ + NADPH <-> 13-methyl-3-hydroxy-tetra-decanoyl-ACP + NADP+ in the cytosol. 13-methyl-3-oxo-tetra-decanoyl-ACPNADP+ oxidoreductase (EC 1.1.1.100), encoded by UIK_RS15200.
- 13-methyl-3-hydroxy-tetra-decanoyl-ACP -> 13-methyl-trans-tetra-dec-2-enoyl-ACP + H2O in the cytosol. 13-methyl-3-hydroxy-tetra-decanoyl-ACP hydro-lyase (EC 4.2.1.59), no gene assigned.
- 13-methyl-trans-tetra-dec-2-enoyl-ACP + H+ + NADH -> 13-methyl-tetra-decanoyl-ACP + NAD+ in the cytosol. 13-methyl-trans-tetra-dec-2-enoyl-ACPNAD+ oxidoreductase (A-specific) (EC 1.3.1.9), encoded by UIK_RS14115.
- 13-methyl-tetra-decanoyl-ACP + H+ + Malonyl-[acyl-carrier protein] -> 15-methyl-3-oxo-hexa-decanoyl-ACP + acyl carrier protein + CO2 in the cytosol. 13-methyl-tetra-decanoyl-ACPmalonyl-[acyl-carrier-protein] C-acyltransferase (decarboxylating) (EC 2.3.1.41), encoded by UIK_RS13980 and UIK_RS13985.
- 15-methyl-3-oxo-hexa-decanoyl-ACP + H+ + NADPH <-> 15-methyl-3-hydroxy-hexa-decanoyl-ACP + NADP+ in the cytosol. 15-methyl-3-oxo-hexa-decanoyl-ACPNADP+ oxidoreductase (EC 1.1.1.100), encoded by UIK_RS15200.
- 15-methyl-3-hydroxy-hexa-decanoyl-ACP -> 15-methyl-trans-hexa-dec-2-enoyl-ACP + H2O in the cytosol. 15-methyl-3-hydroxy-hexa-decanoyl-ACP hydro-lyase (EC 4.2.1.59), no gene assigned.
- 15-methyl-trans-hexa-dec-2-enoyl-ACP + H+ + NADH -> 15-methyl-hexa-decanoyl-ACP + NAD+ in the cytosol. 15-methyl-trans-hexa-dec-2-enoyl-ACPNAD+ oxidoreductase (A-specific) (EC 1.3.1.9), encoded by UIK_RS14115.
- 2-methylbutanoyl-ACP,2-methylbutyryl-ACP + H+ + Malonyl-[acyl-carrier protein] -> 4-methyl-3-oxo-hexanoyl-ACP + acyl carrier protein + CO2 in the cytosol. 4-methyl-3-oxo-hexanoyl-ACPmalonyl-[acyl-carrier-protein] C-acyltransferase (decarboxylating) (EC 2.3.1.41), encoded by UIK_RS13980 and UIK_RS13985.
- 4-methyl-3-oxo-hexanoyl-ACP + H+ + NADPH <-> 4-methyl-3-hydroxy-hexanoyl-ACP + NADP+ in the cytosol. 4-methyl-3-oxo-hexanoyl-ACPNADP+ oxidoreductase (EC 1.1.1.100), encoded by UIK_RS15200.
- 4-methyl-3-hydroxy-hexanoyl-ACP -> 4-methyl-trans-hex-2-enoyl-ACP + H2O in the cytosol. 4-methyl-3-hydroxy-hexanoyl-ACP hydro-lyase (EC 4.2.1.59), no gene assigned.
- 4-methyl-trans-hex-2-enoyl-ACP + H+ + NADH -> 4-methyl-hexanoyl-ACP + NAD+ in the cytosol. 4-methyl-trans-hex-2-enoyl-ACPNAD+ oxidoreductase (A-specific) (EC 1.3.1.9), encoded by UIK_RS14115.
- 4-methyl-hexanoyl-ACP + H+ + Malonyl-[acyl-carrier protein] -> 6-methyl-3-oxo-octanoyl-ACP + acyl carrier protein + CO2 in the cytosol. 4-methyl-hexanoyl-ACPmalonyl-[acyl-carrier-protein] C-acyltransferase (decarboxylating) (EC 2.3.1.41), encoded by UIK_RS13985 and UIK_RS13980.
- 6-methyl-3-oxo-octanoyl-ACP + H+ + NADPH <-> 6-methyl-3-hydroxy-octanoyl-ACP + NADP+ in the cytosol. 6-methyl-3-oxo-octanoyl-ACPNADP+ oxidoreductase (EC 1.1.1.100), encoded by UIK_RS15200.
- 6-methyl-3-hydroxy-octanoyl-ACP -> 6-methyl-trans-oct-2-enoyl-ACP + H2O in the cytosol. 6-methyl-3-hydroxy-octanoyl-ACP hydro-lyase (EC 4.2.1.59), no gene assigned.
- 6-methyl-trans-oct-2-enoyl-ACP + H+ + NADH -> 6-methyl-octanoyl-ACP + NAD+ in the cytosol. 6-methyl-trans-oct-2-enoyl-ACPNAD+ oxidoreductase (A-specific) (EC 1.3.1.9), encoded by UIK_RS14115.
- 6-methyl-octanoyl-ACP + H+ + Malonyl-[acyl-carrier protein] -> 8-methyl-3-oxo-decanoyl-ACP + acyl carrier protein + CO2 in the cytosol. 6-methyl-octanoyl-ACPmalonyl-[acyl-carrier-protein] C-acyltransferase (decarboxylating) (EC 2.3.1.41), encoded by UIK_RS13985 and UIK_RS13980.
- 8-methyl-3-oxo-decanoyl-ACP + H+ + NADPH <-> 8-methyl-3-hydroxy-decanoyl-ACP + NADP+ in the cytosol. 8-methyl-3-oxo-decanoyl-ACPNADP+ oxidoreductase (EC 1.1.1.100), encoded by UIK_RS15200.
- 8-methyl-3-hydroxy-decanoyl-ACP -> 8-methyl-trans-dec-2-enoyl-ACP + H2O in the cytosol. 8-methyl-3-hydroxy-decanoyl-ACP hydro-lyase (EC 4.2.1.59), no gene assigned.
- 8-methyl-trans-dec-2-enoyl-ACP + H+ + NADH -> 8-methyl-decanoyl-ACP + NAD+ in the cytosol. 8-methyl-trans-dec-2-enoyl-ACPNAD+ oxidoreductase (A-specific) (EC 1.3.1.9), encoded by UIK_RS14115.
- 8-methyl-decanoyl-ACP + H+ + Malonyl-[acyl-carrier protein] -> 10-methyl-3-oxo-dodecanoyl-ACP + acyl carrier protein + CO2 in the cytosol. 8-methyl-decanoyl-ACPmalonyl-[acyl-carrier-protein] C-acyltransferase (decarboxylating) (EC 2.3.1.41), encoded by UIK_RS13985 and UIK_RS13980.
- 10-methyl-3-oxo-dodecanoyl-ACP + H+ + NADPH <-> 10-methyl-3-hydroxy-dodecanoyl-ACP + NADP+ in the cytosol. 10-methyl-3-oxo-dodecanoyl-ACPNADP+ oxidoreductase (EC 1.1.1.100), encoded by UIK_RS15200.
- 10-methyl-3-hydroxy-dodecanoyl-ACP -> 10-methyl-trans-dodec-2-enoyl-ACP + H2O in the cytosol. 10-methyl-3-hydroxy-dodecanoyl-ACP hydro-lyase (EC 4.2.1.59), no gene assigned.
- 10-methyl-trans-dodec-2-enoyl-ACP + H+ + NADH -> 10-methyl-dodecanoyl-ACP + NAD+ in the cytosol. 10-methyl-trans-dodec-2-enoyl-ACPNAD+ oxidoreductase (A-specific) (EC 1.3.1.9), encoded by UIK_RS14115.
- 10-methyl-dodecanoyl-ACP + H+ + Malonyl-[acyl-carrier protein] -> 12-methyl-3-oxo-tetra-decanoyl-ACP + acyl carrier protein + CO2 in the cytosol. 10-methyl-dodecanoyl-ACPmalonyl-[acyl-carrier-protein] C-acyltransferase (decarboxylating) (EC 2.3.1.41), encoded by UIK_RS13985 and UIK_RS13980.
- 12-methyl-3-oxo-tetra-decanoyl-ACP + H+ + NADPH <-> 12-methyl-3-hydroxy-tetra-decanoyl-ACP + NADP+ in the cytosol. 12-methyl-3-oxo-tetra-decanoyl-ACPNADP+ oxidoreductase (EC 1.1.1.100), encoded by UIK_RS15200.
- 12-methyl-3-hydroxy-tetra-decanoyl-ACP -> 12-methyl-trans-tetra-dec-2-enoyl-ACP + H2O in the cytosol. 12-methyl-3-hydroxy-tetra-decanoyl-ACP hydro-lyase (EC 4.2.1.59), no gene assigned.
- 12-methyl-trans-tetra-dec-2-enoyl-ACP + H+ + NADH -> 12-methyl-tetra-decanoyl-ACP + NAD+ in the cytosol. 12-methyl-trans-tetra-dec-2-enoyl-ACPNAD+ oxidoreductase (A-specific) (EC 1.3.1.9), encoded by UIK_RS14115.
- 12-methyl-tetra-decanoyl-ACP + H+ + Malonyl-[acyl-carrier protein] -> 14-methyl-3-oxo-hexa-decanoyl-ACP + acyl carrier protein + CO2 in the cytosol. 12-methyl-tetra-decanoyl-ACPmalonyl-[acyl-carrier-protein] C-acyltransferase (decarboxylating) (EC 2.3.1.41), encoded by UIK_RS13985 and UIK_RS13980.
- 14-methyl-3-oxo-hexa-decanoyl-ACP + H+ + NADPH <-> 14-methyl-3-hydroxy-hexa-decanoyl-ACP + NADP+ in the cytosol. 14-methyl-3-oxo-hexa-decanoyl-ACPNADP+ oxidoreductase (EC 1.1.1.100), encoded by UIK_RS15200.
- 14-methyl-3-hydroxy-hexa-decanoyl-ACP -> 14-methyl-trans-hexa-dec-2-enoyl-ACP + H2O in the cytosol. 14-methyl-3-hydroxy-hexa-decanoyl-ACP hydro-lyase (EC 4.2.1.59), no gene assigned.
- 14-methyl-trans-hexa-dec-2-enoyl-ACP + H+ + NADH -> 14-methyl-hexa-decanoyl-ACP + NAD+ in the cytosol. 14-methyl-trans-hexa-dec-2-enoyl-ACPNAD+ oxidoreductase (A-specific) (EC 1.3.1.9), encoded by UIK_RS14115.
- H+ + NADH + trans-Oct-2-enoyl-CoA -> NAD+ + Octanoyl-CoA (n-C8:0CoA) in the cytosol. acyl-CoA dehydrogenase (octanoyl-CoA), reversed (EC 1.3.8.7, 1.3.8.8), encoded by UIK_RS07255 or UIK_RS10140.
- trans-Dec-2-enoyl-CoA + H+ + NADH -> Decanoyl-CoA (n-C10:0CoA) + NAD+ in the cytosol. acyl-CoA dehydrogenase (decanoyl-CoA), reversed (EC 1.3.8.7, 1.3.8.8), encoded by UIK_RS07255 or UIK_RS10140.
- trans-Dodec-2-enoyl-CoA + H+ + NADH -> Dodecanoyl-CoA (n-C12:0CoA) + NAD+ in the cytosol. acyl-CoA dehydrogenase (dodecanoyl-CoA), reversed (EC 1.3.8.7, 1.3.8.8), encoded by UIK_RS07255 or UIK_RS10140.
- H+ + NADH + trans-Tetradec-2-enoyl-CoA -> NAD+ + Tetradecanoyl-CoA (n-C14:0CoA) in the cytosol. acyl-CoA dehydrogenase (tetradecanoyl-CoA), reversed (EC 1.3.8.7, 1.3.8.8), encoded by UIK_RS10140 or UIK_RS07255.
- H+ + trans-Hexadec-2-enoyl-CoA + NADH -> NAD+ + Palmitoyl-CoA (n-C16:0CoA) in the cytosol. acyl-CoA dehydrogenase (hexadecanoyl-CoA), irreversible (EC 1.3.8.7, 1.3.8.8), encoded by UIK_RS07255 or UIK_RS10140.
- 10-methyl-trans-undec-2-enoyl-ACP + H+ + NADH -> 10-methyl-undecanoyl-ACP + NAD+ in the cytosol. 10-methyl-trans-undec-2-enoyl-ACPNAD+ oxidoreductase (A-specific) (EC 1.3.1.9), encoded by UIK_RS14115.
- 10-methyl-undecanoyl-ACP + H+ + Malonyl-[acyl-carrier protein] -> 12-methyl-3-oxo-tridecanoyl-ACP + acyl carrier protein + CO2 in the cytosol. 10-methyl-undecanoyl-ACPmalonyl-[acyl-carrier-protein] C-acyltransferase (decarboxylating) (EC 2.3.1.41), encoded by UIK_RS13980 and UIK_RS13985.
- 12-methyl-3-oxo-tridecanoyl-ACP + H+ + NADPH <-> 12-methyl-3-hydroxy-tridecanoyl-ACP + NADP+ in the cytosol. 12-methyl-3-oxo-tridecanoyl-ACPNADP+ oxidoreductase (EC 1.1.1.100), encoded by UIK_RS15200.
- 12-methyl-trans-tridec-2-enoyl-ACP + H+ + NADH -> 12-methyl-tridecanoyl-ACP + NAD+ in the cytosol. 12-methyl-trans-tridec-2-enoyl-ACPNAD+ oxidoreductase (A-specific) (EC 1.3.1.9), encoded by UIK_RS14115.
- 12-methyl-tridecanoyl-ACP + H+ + Malonyl-[acyl-carrier protein] -> 14-methyl-3-oxo-pentadecanoyl-ACP + acyl carrier protein + CO2 in the cytosol. 12-methyl-tridecanoyl-ACPmalonyl-[acyl-carrier-protein] C-acyltransferase (decarboxylating) (EC 2.3.1.41), encoded by UIK_RS13985 and UIK_RS13980.
- 14-methyl-3-oxo-pentadecanoyl-ACP + H+ + NADPH <-> 14-methyl-3-hydroxy-pentadecanoyl-ACP + NADP+ in the cytosol. 14-methyl-3-oxo-pentadecanoyl-ACPNADP+ oxidoreductase (EC 1.1.1.100), encoded by UIK_RS15200.
- 14-methyl-trans-pentadec-2-enoyl-ACP + H+ + NADH -> 14-methyl-pentadecanoyl-ACP + NAD+ in the cytosol. 14-methyl-trans-pentadec-2-enoyl-ACPNAD+ oxidoreductase (A-specific) (EC 1.3.1.9), encoded by UIK_RS14115.
- 4-methyl-trans-pent-2-enoyl-ACP + H+ + NADH -> 4-methyl-pentanoyl-ACP + NAD+ in the cytosol. 4-methyl-trans-pent-2-enoyl-ACPNAD+ oxidoreductase (A-specific) (EC 1.3.1.9), encoded by UIK_RS14115.
- 4-methyl-pentanoyl-ACP + H+ + Malonyl-[acyl-carrier protein] -> 6-methyl-3-oxo-heptanoyl-ACP + acyl carrier protein + CO2 in the cytosol. 4-methyl-pentanoyl-ACPmalonyl-[acyl-carrier-protein] C-acyltransferase (decarboxylating) (EC 2.3.1.41), encoded by UIK_RS13980 and UIK_RS13985.
- 6-methyl-3-oxo-heptanoyl-ACP + H+ + NADPH <-> 6-methyl-3-hydroxy-heptanoyl-ACP + NADP+ in the cytosol. 6-methyl-3-oxo-heptanoyl-ACPNADP+ oxidoreductase (EC 1.1.1.100), encoded by UIK_RS15200.
- 6-methyl-trans-hept-2-enoyl-ACP + H+ + NADH -> 6-methyl-heptanoyl-ACP + NAD+ in the cytosol. 6-methyl-trans-hept-2-enoyl-ACPNAD+ oxidoreductase (A-specific) (EC 1.3.1.9), encoded by UIK_RS14115.
- 6-methyl-heptanoyl-ACP + H+ + Malonyl-[acyl-carrier protein] -> 8-methyl-3-oxo-nonanoyl-ACP + acyl carrier protein + CO2 in the cytosol. 6-methyl-heptanoyl-ACPmalonyl-[acyl-carrier-protein] C-acyltransferase (decarboxylating) (EC 2.3.1.41), encoded by UIK_RS13985 and UIK_RS13980.
- 8-methyl-3-oxo-nonanoyl-ACP + H+ + NADPH <-> 8-methyl-3-hydroxy-nonanoyl-ACP + NADP+ in the cytosol. 8-methyl-3-oxo-nonanoyl-ACPNADP+ oxidoreductase (EC 1.1.1.100), encoded by UIK_RS15200.
- 8-methyl-trans-non-2-enoyl-ACP + H+ + NADH -> 8-methyl-nonanoyl-ACP + NAD+ in the cytosol. 8-methyl-trans-non-2-enoyl-ACPNAD+ oxidoreductase (A-specific) (EC 1.3.1.9), encoded by UIK_RS14115.
- 8-methyl-nonanoyl-ACP + H+ + Malonyl-[acyl-carrier protein] -> 10-methyl-3-oxo-undecanoyl-ACP + acyl carrier protein + CO2 in the cytosol. 8-methyl-nonanoyl-ACPmalonyl-[acyl-carrier-protein] C-acyltransferase (decarboxylating) (EC 2.3.1.41), encoded by UIK_RS13980 and UIK_RS13985.
- 10-methyl-3-oxo-undecanoyl-ACP + H+ + NADPH <-> 10-methyl-3-hydroxy-undecanoyl-ACP + NADP+ in the cytosol. 10-methyl-3-oxo-undecanoyl-ACPNADP+ oxidoreductase (EC 1.1.1.100), encoded by UIK_RS15200.
- 2-methylcrotonoyl-CoA(4-) + H2O <-> (2S,3S)-3-hydroxy-2-methylbutanoyl-CoA(4-) in the cytosol. 2-Methylprop-2-enoyl-CoA (2-Methylbut-2-enoyl-CoA) (EC 4.2.1.17), encoded by UIK_RS10420.
- (2S,3S)-3-hydroxy-2-methylbutanoyl-CoA(4-) + NAD+ <-> 2-methylacetoacetyl-CoA(4-) + H+ + NADH in the cytosol. 3-hydroxyacyl-CoA dehydrogenase (2-Methylacetoacetyl-CoA) (EC 1.1.1.35), encoded by UIK_RS10420 and (UIK_RS07560 or UIK_RS10420).
- ATP + CoA + tetradecanoate (n-C14:0) -> AMP + Diphosphate + Tetradecanoyl-CoA (n-C14:0CoA) in the cytosol. Fatty-Acid- Coenzyme A Ligase (Tetradecanoate) (EC 6.2.1.3), encoded by UIK_RS12075 or UIK_RS10160 or UIK_RS10430.
- ATP + CoA + Hexadecanoate (n-C16:0) -> AMP + Palmitoyl-CoA (n-C16:0CoA) + Diphosphate in the cytosol. C160 Fatty Acid Activation (EC 6.2.1.3), encoded by UIK_RS10160 or UIK_RS10430 or UIK_RS12075.
- ATP + CoA + Hexadecenoate (n-C16:1) <-> AMP + Hexadecenoyl-CoA (n-C16:1CoA) + Diphosphate in the cytosol. Fatty-Acid- Coenzyme A Ligase (Hexadecenoate), encoded by UIK_RS12075 or UIK_RS10430 or UIK_RS10160.
- ATP + CoA + octadecanoate (n-C18:0) -> AMP + Diphosphate + Stearoyl-CoA (n-C18:0CoA) in the cytosol. C180 Fatty Acid Activation (EC 6.2.1.3), encoded by UIK_RS12075 or UIK_RS10160 or UIK_RS10430.
- ATP + CoA + octadecenoate (n-C18:1) -> AMP + Octadecenoyl-CoA (n-C18:1CoA) + Diphosphate in the cytosol. C181 Fatty Acid Activation (EC 6.2.1.3), encoded by UIK_RS10160 or UIK_RS10430 or UIK_RS12075.
- ATP + CoA + Fatty acid (Anteiso-C15:0) <-> fa4coa,Anteiso-C15:0 CoA Anteisopentadecanoyl-CoA + AMP + Diphosphate in the cytosol. fatty-acid--CoA ligase (ANTEISO15) (EC 6.2.1.3), encoded by UIK_RS10430 or UIK_RS10160 or UIK_RS12075.
- ATP + CoA + Fatty acid (Anteiso-C17:0) <-> fa12coa,Anteiso-C17:0 CoA Anteisoheptadecanoyl-CoA + AMP + Diphosphate in the cytosol. fatty-acid--CoA ligase (ANTEISO17) (EC 6.2.1.3), encoded by UIK_RS10430 or UIK_RS10160 or UIK_RS12075.
- ATP + CoA + Fatty acid (Iso-C14:0) <-> AMP + fa1coa,Iso-C14:0 CoA Isotetradecanoyl-CoA + Diphosphate in the cytosol. fatty-acid--CoA ligase (ISO14) (EC 6.2.1.3), encoded by UIK_RS10160 or UIK_RS10430 or UIK_RS12075.
- ATP + CoA + Fatty acid (Iso-C15:0) <-> AMP + fa3coa,Iso-C15:0 CoA Isopentadecanoyl-CoA + Diphosphate in the cytosol. fatty-acid--CoA ligase (ISO15) (EC 6.2.1.3), encoded by UIK_RS10160 or UIK_RS10430 or UIK_RS12075.
- ATP + CoA + Fatty acid (iso-C16:0) <-> AMP + fa6coa,Iso-C16:0 CoA Isohexadecanoyl-CoA + Diphosphate in the cytosol. fatty-acid--CoA ligase (ISO16) (EC 6.2.1.3), encoded by UIK_RS10430 or UIK_RS10160 or UIK_RS12075.
- ATP + CoA + Fatty acid (Iso-C17:0) <-> AMP + fa11coa, Iso-C17:0 CoA Isoheptadecanoyl-CoA + Diphosphate in the cytosol. fatty-acid--CoA ligase (ISO17) (EC 6.2.1.3), encoded by UIK_RS10430 or UIK_RS10160 or UIK_RS12075.
- Acetoacetyl-CoA + H+ + NADH <-> (S)-3-hydroxybutanoyl-CoA(4-) + NAD+ in the cytosol. 3-hydroxyacyl-CoA dehydrogenase (acetoacetyl-CoA) (EC 1.1.1.35), encoded by (UIK_RS07560 or UIK_RS10420) and UIK_RS10420.
- 3-Oxohexanoyl-CoA + H+ + NADH <-> (S)-3-Hydroxyhexanoyl-CoA + NAD+ in the cytosol. 3-hydroxyacyl-CoA dehydrogenase (3-oxohexanoyl-CoA) (EC 1.1.1.35), encoded by (UIK_RS07560 or UIK_RS10420) and UIK_RS10420.
- 3-Oxooctanoyl-CoA + H+ + NADH <-> (S)-3-Hydroxyoctanoyl-CoA + NAD+ in the cytosol. 3-hydroxyacyl-CoA dehydrogenase (3-oxooctanoyl-CoA) (EC 1.1.1.35), encoded by UIK_RS10420 and (UIK_RS10420 or UIK_RS07560).
- 3-Oxodecanoyl-CoA + H+ + NADH <-> (S)-3-Hydroxydecanoyl-CoA + NAD+ in the cytosol. 3-hydroxyacyl-CoA dehydrogenase (3-oxodecanoyl-CoA) (EC 1.1.1.35), encoded by (UIK_RS10420 or UIK_RS07560) and UIK_RS10420.
- 3-Oxododecanoyl-CoA + H+ + NADH <-> (S)-3-Hydroxydodecanoyl-CoA + NAD+ in the cytosol. 3-hydroxyacyl-CoA dehydrogenase (3-oxododecanoyl-CoA) (EC 1.1.1.35), encoded by (UIK_RS07560 or UIK_RS10420) and UIK_RS10420.
- 3-Oxotetradecanoyl-CoA + H+ + NADH <-> (S)-3-Hydroxytetradecanoyl-CoA + NAD+ in the cytosol. 3-hydroxyacyl-CoA dehydrogenase (3-oxotetradecanoyl-CoA) (EC 1.1.1.35), encoded by UIK_RS10420 and (UIK_RS10420 or UIK_RS07560).
- 3-oxopalmitoyl-CoA(4-) + H+ + NADH <-> (S)-3-Hydroxyhexadecanoyl-CoA + NAD+ in the cytosol. 3-hydroxyacyl-CoA dehydrogenase (3-oxohexadecanoyl-CoA) (EC 1.1.1.35), encoded by UIK_RS10420 and (UIK_RS10420 or UIK_RS07560).
- (3S)-3-Hydroxyadipyl-CoA + NAD+ -> H+ + NADH + 3-Oxoadipyl-CoA in the cytosol. 3-hydroxyadipyl-CoA dehydrogenase (NADH) (EC 1.1.1.35), encoded by UIK_RS10420 and (UIK_RS07560 or UIK_RS10420).
- Acetyl-ACP + H+ + Malonyl-[acyl-carrier protein] -> acyl carrier protein + Acetoacetyl-ACP + CO2 in the cytosol. beta-ketoacyl-ACP synthase (EC 2.3.1.41), encoded by UIK_RS13985 and UIK_RS13980.
- Acetoacetyl-ACP + H+ + NADPH <-> (3R)-3-Hydroxyacyl-[acyl-carrier protein] + NADP+ in the cytosol. 3-oxoacyl-[acyl-carrier-protein] reductase (n-C4:0) (EC 1.1.1.100), encoded by UIK_RS15200.
- (3R)-3-Hydroxyacyl-[acyl-carrier protein] -> But-2-enoyl-[acyl-carrier protein] + H2O in the cytosol. 3-hydroxyacyl-[acyl-carrier-protein] dehydratase (n-C4:0) (EC 4.2.1.59), no gene assigned.
- But-2-enoyl-[acyl-carrier protein] + H+ + NADH -> Butyryl-ACP (n-C4:0ACP) + NAD+ in the cytosol. enoyl-[acyl-carrier-protein] reductase (NADH) (n-C4:0) (EC 1.3.1.9), encoded by UIK_RS14115.
- Butyryl-ACP (n-C4:0ACP) + H+ + Malonyl-[acyl-carrier protein] -> 3-Oxohexanoyl-[acyl-carrier protein] + acyl carrier protein + CO2 in the cytosol. 3-oxoacyl-[acyl-carrier-protein] synthase (n-C6:0) (EC 2.3.1.41), encoded by UIK_RS13980 and UIK_RS13985.
- 3-Oxohexanoyl-[acyl-carrier protein] + H+ + NADPH <-> (R)-3-Hydroxyhexanoyl-[acyl-carrier protein] + NADP+ in the cytosol. 3-oxoacyl-[acyl-carrier-protein] reductase (n-C6:0) (EC 1.1.1.100), encoded by UIK_RS15200.
- (R)-3-Hydroxyhexanoyl-[acyl-carrier protein] -> H2O + trans-Hex-2-enoyl-[acyl-carrier protein] in the cytosol. 3-hydroxyacyl-[acyl-carrier-protein] dehydratase (n-C6:0) (EC 4.2.1.59), no gene assigned.
- H+ + NADH + trans-Hex-2-enoyl-[acyl-carrier protein] -> Hexanoyl-ACP (n-C6:0ACP) + NAD+ in the cytosol. enoyl-[acyl-carrier-protein] reductase (NADH) (n-C6:0) (EC 1.3.1.9), encoded by UIK_RS14115.
- H+ + Hexanoyl-ACP (n-C6:0ACP) + Malonyl-[acyl-carrier protein] -> 3-Oxooctanoyl-[acyl-carrier protein] + acyl carrier protein + CO2 in the cytosol. 3-oxoacyl-[acyl-carrier-protein] synthase (n-C8:0) (EC 2.3.1.41), encoded by UIK_RS13980 and UIK_RS13985.
- 3-Oxooctanoyl-[acyl-carrier protein] + H+ + NADPH <-> (R)-3-Hydroxyoctanoyl-[acyl-carrier protein] + NADP+ in the cytosol. 3-oxoacyl-[acyl-carrier-protein] reductase (n-C8:0) (EC 1.1.1.100), encoded by UIK_RS15200.
- (R)-3-Hydroxyoctanoyl-[acyl-carrier protein] -> H2O + trans-Oct-2-enoyl-[acyl-carrier protein] in the cytosol. 3-hydroxyacyl-[acyl-carrier-protein] dehydratase (n-C8:0) (EC 4.2.1.59), no gene assigned.
- H+ + NADH + trans-Oct-2-enoyl-[acyl-carrier protein] -> NAD+ + Octanoyl-ACP (n-C8:0ACP) in the cytosol. enoyl-[acyl-carrier-protein] reductase (NADH) (n-C8:0) (EC 1.3.1.9), encoded by UIK_RS14115.
- H+ + Malonyl-[acyl-carrier protein] + Octanoyl-ACP (n-C8:0ACP) -> 3-Oxodecanoyl-[acyl-carrier protein] + acyl carrier protein + CO2 in the cytosol. 3-oxoacyl-[acyl-carrier-protein] synthase (n-C10:0) (EC 2.3.1.41), encoded by UIK_RS13985 and UIK_RS13980.
- 3-Oxodecanoyl-[acyl-carrier protein] + H+ + NADPH <-> (R)-3-Hydroxydecanoyl-[acyl-carrier protein] + NADP+ in the cytosol. 3-oxoacyl-[acyl-carrier-protein] reductase (n-C10:0) (EC 1.1.1.100), encoded by UIK_RS15200.
- (R)-3-Hydroxydecanoyl-[acyl-carrier protein] -> H2O + trans-Dec-2-enoyl-[acyl-carrier protein] in the cytosol. 3-hydroxyacyl-[acyl-carrier-protein] dehydratase (n-C10:0) (EC 4.2.1.59), no gene assigned.
- H+ + NADH + trans-Dec-2-enoyl-[acyl-carrier protein] -> Decanoyl-ACP (n-C10:0ACP) + NAD+ in the cytosol. enoyl-[acyl-carrier-protein] reductase (NADH) (n-C10:0) (EC 1.3.1.9), encoded by UIK_RS14115.
- Decanoyl-ACP (n-C10:0ACP) + H+ + Malonyl-[acyl-carrier protein] -> 3-Oxododecanoyl-[acyl-carrier protein] + acyl carrier protein + CO2 in the cytosol. 3-oxoacyl-[acyl-carrier-protein] synthase (n-C12:0) (EC 2.3.1.41), encoded by UIK_RS13980 and UIK_RS13985.
- 3-Oxododecanoyl-[acyl-carrier protein] + H+ + NADPH <-> (R)-3-Hydroxydodecanoyl-[acyl-carrier protein] + NADP+ in the cytosol. 3-oxoacyl-[acyl-carrier-protein] reductase (n-C12:0) (EC 1.1.1.100), encoded by UIK_RS15200.
- (R)-3-Hydroxydodecanoyl-[acyl-carrier protein] -> H2O + trans-Dodec-2-enoyl-[acyl-carrier protein] in the cytosol. 3-hydroxyacyl-[acyl-carrier-protein] dehydratase (n-C12:0) (EC 4.2.1.59), no gene assigned.
- H+ + NADH + trans-Dodec-2-enoyl-[acyl-carrier protein] -> Dodecanoyl-ACP (n-C12:0ACP) + NAD+ in the cytosol. enoyl-[acyl-carrier-protein] reductase (NADH) (n-C12:0) (EC 1.3.1.9), encoded by UIK_RS14115.
- Dodecanoyl-ACP (n-C12:0ACP) + H+ + Malonyl-[acyl-carrier protein] -> 3-Oxotetradecanoyl-[acyl-carrier protein] + acyl carrier protein + CO2 in the cytosol. 3-oxoacyl-[acyl-carrier-protein] synthase (n-C14:0) (EC 2.3.1.41), encoded by UIK_RS13980 and UIK_RS13985.
- 3-Oxotetradecanoyl-[acyl-carrier protein] + H+ + NADPH <-> (R)-3-Hydroxytetradecanoyl-[acyl-carrier protein] + NADP+ in the cytosol. 3-oxoacyl-[acyl-carrier-protein] reductase (n-C14:0) (EC 1.1.1.100), encoded by UIK_RS15200.
- (R)-3-Hydroxytetradecanoyl-[acyl-carrier protein] -> H2O + trans-Tetradec-2-enoyl-[acyl-carrier protein] in the cytosol. 3-hydroxyacyl-[acyl-carrier-protein] dehydratase (n-C14:0) (EC 4.2.1.59), no gene assigned.
- H+ + NADH + trans-Tetradec-2-enoyl-[acyl-carrier protein] -> Myristoyl-ACP (n-C14:0ACP) + NAD+ in the cytosol. enoyl-[acyl-carrier-protein] reductase (NADH) (n-C14:0) (EC 1.3.1.9), encoded by UIK_RS14115.
- H+ + Malonyl-[acyl-carrier protein] + Myristoyl-ACP (n-C14:0ACP) -> 3-Oxohexadecanoyl-[acyl-carrier protein] + acyl carrier protein + CO2 in the cytosol. 3-oxoacyl-[acyl-carrier-protein] synthase (n-C16:0) (EC 2.3.1.41), encoded by UIK_RS13985 and UIK_RS13980.
- 3-Oxohexadecanoyl-[acyl-carrier protein] + H+ + NADPH <-> R-3-hydroxypalmitoyl-[acyl-carrier protein] + NADP+ in the cytosol. 3-oxoacyl-[acyl-carrier-protein] reductase (n-C16:0) (EC 1.1.1.100), encoded by UIK_RS15200.
- R-3-hydroxypalmitoyl-[acyl-carrier protein] -> H2O + trans-Hexadec-2-enoyl-[acyl-carrier protein] in the cytosol. 3-hydroxyacyl-[acyl-carrier-protein] dehydratase (n-C16:0) (EC 4.2.1.59), no gene assigned.
- H+ + NADH + trans-Hexadec-2-enoyl-[acyl-carrier protein] -> NAD+ + Palmitoyl-ACP (n-C16:0ACP) in the cytosol. enoyl-[acyl-carrier-protein] reductase (NADH) (n-C16:0) (EC 1.3.1.9), encoded by UIK_RS14115.
- H+ + Malonyl-[acyl-carrier protein] + Palmitoyl-ACP (n-C16:0ACP) -> 3-Oxooctadecanoyl-[acyl-carrier protein] + acyl carrier protein + CO2 in the cytosol. 3-oxoacyl-[acyl-carrier-protein] synthase (n-C18:0) (EC 2.3.1.41), encoded by UIK_RS13985 and UIK_RS13980.
- 3-Oxooctadecanoyl-[acyl-carrier protein] + H+ + NADPH <-> (R)-3-Hydroxyoctadecanoyl-[acyl-carrier protein] + NADP+ in the cytosol. 3-oxoacyl-[acyl-carrier-protein] reductase (n-C18:0) (EC 1.1.1.100), encoded by UIK_RS15200.
- (R)-3-Hydroxyoctadecanoyl-[acyl-carrier protein] -> H2O + trans-octadec-2-enoyl-[acyl-carrier protein] in the cytosol. 3-hydroxyacyl-[acyl-carrier-protein] dehydratase (n-C18:0) (EC 4.2.1.59), no gene assigned.
- H+ + NADH + trans-octadec-2-enoyl-[acyl-carrier protein] -> NAD+ + Octadecanoyl-ACP (n-C18:0ACP) in the cytosol. enoyl-[acyl-carrier-protein] reductase (NADH) (n-C18:0) (EC 1.3.1.9), encoded by UIK_RS14115.

Genes: UIK_RS15200, UIK_RS13985, UIK_RS13980, UIK_RS07255, UIK_RS10140, UIK_RS14115, UIK_RS10420, UIK_RS12075, UIK_RS10160, UIK_RS10430, UIK_RS07560